Cardiolipin Biosynthesis CL(22:5(7Z,10Z,13Z,16Z,19Z)/14:0/16:1(9Z)/20:3(11Z,14Z,17Z)) (SMP0229776)

Organism: Homo sapiens
Category: Metabolite Pathway / Metabolic

Summary:
Cardiolipin (CL) is an important component of the inner mitochondrial membrane where it constitutes about 20% of the total lipid composition. It is essential for the optimal function of numerous enzymes that are involved in mitochondrial energy metabolism (Wikipedia). Cardiolipin biosynthesis occurs mainly in the mitochondria, but there also exists an alternative synthesis route for CDP-diacylglycerol that takes place in the endoplasmic reticulum. This second route may supplement this pathway. All membrane-localized enzymes are coloured dark green in the image. First, dihydroxyacetone phosphate (or glycerone phosphate) from glycolysis is used by the cytosolic enzyme glycerol-3-phosphate dehydrogenase [NAD(+)] to synthesize sn-glycerol 3-phosphate. Second, the mitochondrial outer membrane enzyme glycerol-3-phosphate acyltransferase esterifies an acyl-group to the sn-1 position of sn-glycerol 3-phosphate to form 1-acyl-sn-glycerol 3-phosphate (lysophosphatidic acid or LPA). Third, the enzyme 1-acyl-sn-glycerol-3-phosphate acyltransferase converts LPA into phosphatidic acid (PA or 1,2-diacyl-sn-glycerol 3-phosphate) by esterifying an acyl-group to the sn-2 position of the glycerol backbone. PA is then transferred to the inner mitochondrial membrane to continue cardiolipin synthesis. Fourth, magnesium-dependent phosphatidate cytidylyltransferase catalyzes the conversion of PA into CDP-diacylglycerol. Fifth, CDP-diacylglycerol--glycerol-3-phosphate 3-phosphatidyltransferase synthesizes phosphatidylglycerophosphate (PGP). Sixth, phosphatidylglycerophosphatase and protein-tyrosine phosphatase dephosphorylates PGP to form phosphatidylglycerol (PG). Last, cardiolipin synthase catalyzes the synthesis of cardiolipin by transferring a phosphatidyl group from a second CDP-diacylglycerol to PG. It requires a divalent metal cation cofactor.

References:
PMID 16678169, PMID 21173190, PMID 22409430, PMID 18238778, PMID 24549054, PMID 7772607, PMID 14702039, PMID 17974005